One subsystem of blankName (saracardoso/Metabolic_Models), a genome-scale metabolic model of Homo sapiens: 37 reactions and 37 genes.

1. MAR03822, EC 1.5.1.12
   1-pyrroline-5-carboxylate + 2 H2O + NAD+ -> glutamate + H+ + NADH  (mitochondria)
   Genes: ALDH4A1 Closed in the default model.

2. MAR03804, EC 1.4.1.3
   AKG + 2 H+ + NADPH + NH3 <-> glutamate + H2O + NADP+  (mitochondria)
   Genes: GLUD1 or GLUD2
   Evidence: PMID 11254391, 3377777

3. MAR03827, EC 2.6.1.1
   AKG + aspartate <-> glutamate + OAA  (mitochondria)
   Genes: GOT2
   Evidence: PMID 3207426, 7499788, 7719646

4. MAR04693, EC 2.6.1.19
   4-aminobutyrate + AKG <-> glutamate + succinate semialdehyde  (mitochondria)
   Genes: ABAT

5. MAR04287, EC 1.2.1.16
   H2O + NADP+ + succinate semialdehyde -> 2 H+ + NADPH + succinate  (mitochondria)
   Genes: LDHA
   Evidence: PMID 4066712, 7814412

6. MAR04285, EC 1.2.1.24, 1.2.1.16
   H2O + NAD+ + succinate semialdehyde -> 2 H+ + NADH + succinate  (mitochondria)
   Genes: ALDH5A1 or KIAA0319
   Evidence: PMID 3190233, 656447, 7616245, 7814412 Closed in the default model.

7. Formation of 4-Hydroxy-Butyrate, EC 2.3.1.9
   H+ + NADH + succinate semialdehyde -> NAD+ + 4-Hydroxy-Butyrate  (mitochondria)
   Evidence: PMID 9553943, 3126356

8. MAR03862, EC 3.4.19.5
   asparagine + H2O -> aspartate + H+ + NH3  (mitochondria)
   Genes: ASRGL1 or ASPG Closed in the default model.

9. MAR08626
   acetyl-CoA + aspartate -> CoA + H+ + N-acetyl-L-aspartate  (mitochondria)
   Genes: ASPNAT Closed in the default model.

10. MAR03870, EC 1.8.1.7
   GSSG + H+ + NADPH -> 2 GSH + NADP+  (mitochondria)
   Genes: GSR
   Evidence: PMID 10708558, 10781871, 1154381, 12821209, 237922, 3003504, 31912, 4380255, 6170346, 8981046, 9621574

11. MAR03873, EC 6.3.4.16
   2 ATP + CO2 + H2O + NH3 -> 2 ADP + carbamoyl-phosphate + 2 H+ + Pi  (mitochondria)
   Genes: CPS1
   Evidence: PMID 15897806, 175068, 2893372, 3886433, 4347313, 7248316 Closed in the default model.

12. MAR08654, EC 6.3.4.16
   2 ATP + HCO3- + NH3 -> 2 ADP + carbamoyl-phosphate + H+ + Pi  (mitochondria)
   Genes: CPS1 Closed in the default model.

13. MAR03892, EC 3.5.1.2, 3.5.1.38
   glutamine + H2O -> glutamate + H+ + NH3  (mitochondria)
   Genes: GLS
   Evidence: PMID 11015561, 11130979, 17267261, 6704422

14. MAR04118, EC 1.8.1.7
   GSSG + H+ + NADPH -> 2 GSH + NADP+  (cytosol)
   Genes: GSR
   Evidence: PMID 10708558, 10781871, 1154381, 12821209, 237922, 3003504, 31912, 4380255, 6170346, 8981046, 9621574

15. MAR06969, EC 3.5.1.15
   H2O + N-acetyl-L-asparagine -> acetate + asparagine  (cytosol)
   Genes: ASPA or ACY3
   Evidence: PMID 10837925, 8252036 Closed in the default model.

16. MAR04172, EC 3.5.1.1, 3.5.1.38
   asparagine + H2O -> aspartate + H+ + NH3  (cytosol)
   Genes: ASRGL1 or ASPG
   Evidence: PMID 4311065, 4894450 Closed in the default model.

17. MAR03811, EC 6.3.4.5
   aspartate + ATP + citrulline -> AMP + argininosuccinate + H+ + PPi  (cytosol)
   Genes: ASS1
   Evidence: PMID 12055339, 518841, 6194510, 650761, 652976, 7776957 Closed in the default model.

18. MAR03813, EC 4.3.2.1
   arginine + fumarate <-> argininosuccinate  (cytosol)
   Genes: ASL or CRCP
   Evidence: PMID 11092456, 12055339

19. MAR03829, EC 2.6.1.1
   AKG + aspartate <-> glutamate + OAA  (cytosol)
   Genes: GOT1 or GOT1L1
   Evidence: PMID 3207426, 7499788, 7719646

20. MAR03890, EC 6.3.1.2
   ATP + glutamate + NH3 -> ADP + glutamine + Pi  (cytosol)
   Genes: GLUL or LGSN
   Evidence: PMID 11080211, 1356223, 14583610, 16213501, 7595668, 8838581, 9053810 Closed in the default model.

21. MAR09802, EC 3.5.1.2, 3.5.1.38
   glutamine + H2O -> glutamate + H+ + NH3  (cytosol)
   Genes: GLS2
   Evidence: PMID 11015561, 11130979, 17267261, 6704422 Closed in the default model.

22. MAR04690, EC 4.1.1.15
   glutamate + H+ -> 4-aminobutyrate + CO2  (cytosol)
   Genes: GAD1 or GAD2 Closed in the default model.

23. MAR06970, EC 2.6.1.2
   (S)-2-aminobutanoate + AKG <-> 2-oxobutyrate + glutamate  (cytosol)
   Genes: GPT
   Evidence: PMID 6820415

24. MAR03903, EC 6.3.5.4
   aspartate + ATP + glutamine + H2O -> AMP + asparagine + glutamate + H+ + PPi  (cytosol)
   Genes: ASNS
   Evidence: PMID 4216348

25. MAR04196, EC 2.6.1.15, 2.6.1.63
   glutamine + pyruvate -> 2-oxoglutaramate + alanine  (cytosol)
   Genes: KYAT1
   Evidence: PMID 12850267, 1296212, 3003500, 4762917, 4797019, 4822504, 5059882 Closed in the default model.

26. MAR04114, EC 3.5.1.3
   2-oxoglutaramate + H2O -> AKG + H+ + NH3  (cytosol)
   Genes: NIT2
   Evidence: PMID 3003502, 319948, 4436326, 5114531, 894284 Closed in the default model.

27. MAR03899, EC 2.6.1.2
   AKG + alanine -> glutamate + pyruvate  (cytosol)
   Genes: GPT
   Evidence: PMID 15663181, 2088925, 454616 Closed in the default model.

28. MAR07642
   D-alanine <-> alanine  (cytosol)
   Genes: PLPBP

29. MAR03831, EC 4.3.1.1
   aspartate -> fumarate + H+ + NH3  (cytosol)
   Genes: FH

30. MAR07641, EC 1.4.3.1
   D-aspartate + H2O + O2 -> H+ + H2O2 + NH3 + OAA  (peroxisome)
   Genes: DDO

31. MAR08628, EC 3.5.1.15
   H2O + N-acetyl-L-aspartate -> acetate + aspartate  (cytosol)
   Genes: ASPA or ACY3 Closed in the default model.

32. MAR03802, EC 1.4.1.3
   AKG + 2 H+ + NADH + NH3 -> glutamate + H2O + NAD+  (mitochondria)
   Genes: GLUD1 or GLUD2
   Evidence: PMID 11254391, 3377777 Closed in the default model.

33. MAR03865, EC 2.6.1.1, 2.6.1.7
   3-sulfinoalanine + AKG + H+ -> 3-sulfinylpyruvic acid + glutamate  (mitochondria)
   Genes: GOT2

34. MAR04109, EC 2.6.1.2
   AKG + alanine -> glutamate + pyruvate  (mitochondria)
   Genes: GPT2
   Evidence: PMID 15663181, 2088925, 454616 Closed in the default model.

35. MAR04197, EC 2.6.1.15, 2.6.1.63
   glutamine + pyruvate -> 2-oxoglutaramate + alanine  (mitochondria)
   Genes: AADAT or KYAT3
   Evidence: PMID 12850267, 1296212, 3003500, 4762917, 4797019, 4822504, 5059882 Closed in the default model.

36. MAR04115, EC 3.5.1.3
   2-oxoglutaramate + H2O -> AKG + H+ + NH3  (mitochondria)
   Genes: NIT2
   Evidence: PMID 3003502, 319948, 4436326, 5114531, 894284 Closed in the default model.

37. MAR06780, EC 2.6.1.5, 2.6.1.57, 2.6.1.1
   AKG + tyrosine -> 4-hydroxyphenylpyruvate + glutamate  (mitochondria)
   Genes: GOT2 or TAT

Subsystem: Alanine, aspartate and glutamate metabolism